cyanophycin metabolism in an organism or community that the file does not name
Subsystem of unknown_taxon_SEED_model (freiburgermsu/CommScores), a genome-scale metabolic model of an organism or community that the file does not name. It holds 3 reactions and 1 gene.
The model file names no subsystems; reactions are grouped by the subsystem or pathway that their identifiers have in BiGG, VMH, KEGG or MetaCyc, so a group may be only a fragment of its pathway.

1. rxn46365_c0, EC 6.3.2.29
   ATP + L-Aspartate + [L-4-(L-arginin-2-N-yl)aspartate]3 → ADP + Phosphate + H+ + cyanophycin primer-L-aspartate  (cytosol)
   Genes: PK_S18_assembly.RAST.CDS.2912

2. rxn46344_c0, EC 6.3.2.30
   ATP + L-Arginine + cyanophycin primer-L-aspartate ⇌ ADP + Phosphate + [L-4-(L-arginin-2-N-yl)aspartic acid]n  (cytosol)
   Genes: PK_S18_assembly.RAST.CDS.2912

3. CphA (ambiguous) (rxn19006_c0), EC 6.3.2.29
   ATP + L-Aspartate + [L-4-(L-arginin-2-N-yl)aspartic acid]n ⇌ ADP + Phosphate + Cyanophycin-aspartate  (cytosol)
   Genes: PK_S18_assembly.RAST.CDS.2912